irreversible_cochliobolus_maize_leaf_community (niazchebuet/mazie_CH): Cyanoamino acid metabolism
Organism: an organism or community that the file does not name
7 reactions and 4 genes.
The model file names no subsystems; reactions are grouped by the subsystem or pathway that their identifiers have in BiGG, VMH, KEGG or MetaCyc, so a group may be only a fragment of its pathway.

1. L-cysteine hydrogen-sulfide-lyase (adding HCN)
   HCN + Cys => Hydrogen Sulfide + 3-Cyano-L-Alanine  (d)
   Genes: GRMZM2G036708

2. 3-Cyano-L-alanine aminohydrolase
   3-Cyano-L-Alanine + 2 H2O => Ammonia + L-Aspartate  (d)
   Genes: GRMZM2G111225

3. L-asparagine hydro-lyase (3-cyanoalanine-forming)
   H2O + 3-Cyano-L-Alanine => Asn  (d)
   Genes: GRMZM2G178517 or GRMZM2G111225

4. (5-Glutamyl)-peptide amino-acid 5-glutamyltransferase
   3-Cyano-L-Alanine + Glt => Gamma-Glutamyl-Beta-Cyanoalanine + H2O  (compartment p)
   Genes: GRMZM2G139600

5. (5-Glutamyl)-peptide amino-acid 5-glutamyltransferase
   3-Cyano-L-Alanine + Glt => Gamma-Glutamyl-Beta-Cyanoalanine + H2O  (q)
   Genes: GRMZM2G139600

6. gamma-Glutamyl-beta-aminopropiononitrile amidohydrolase
   3-Aminopropiononitrile + Glt => Gamma-Glutamyl-Beta-Aminopropiononitrile + H2O  (compartment p)
   Genes: GRMZM2G139600

7. gamma-Glutamyl-beta-aminopropiononitrile amidohydrolase
   3-Aminopropiononitrile + Glt => Gamma-Glutamyl-Beta-Aminopropiononitrile + H2O  (q)
   Genes: GRMZM2G139600

Genes: GRMZM2G111225, GRMZM2G178517, GRMZM2G036708, GRMZM2G139600